Generated by homology with MetaCyc database (JunGeng/Microbiota-D3): poly(ribitol phosphate) wall teichoic acid biosynthesis I (B. subtilis)
Organism: Ligilactobacillus salivarius UCC118
8 reactions and 10 genes.

1. polyisoprenyl-teichoic acid--peptidoglycan teichoic acid transferase
   ditrans,octacis-undecaprenyldiphospho-[(N-acetyl-beta-D-glucosaminyl)-(1,4)-]-N-acetyl-alpha-D-muramoyl-L-alanyl-gamma-D-glutamyl-meso-2,6-diaminopimeloyl-D-alanyl-D-alanine + 4-O-[4-O-(D-alanyl)-2-O-(beta-D-glucosyl)-ribityl]n-(ribityl)-(2R)-glycerophospho]-N-acetyl-beta-D-mannosaminyl-(1->4)-N-acetyl-alpha-D-glucosaminyl-diphospho-ditrans,octacis-undecaprenol + H2O => di-trans,octa-cis-undecaprenyl phosphate + 2 H+ + Rbo-P-Teichoic-Bacillus-peptidoglycan + di-trans,octa-cis-undecaprenyl diphosphate  (system)
   Genes: YP_535078.1 or YP_536364.1 or YP_536438.1

2. undecaprenyl-phosphate N-acetylglucosaminyl 1-phosphate transferase;UDP-N-acetylglucosaminemdashundecaprenyl-phosphate N-acetylglucosaminephosphotransferase, EC 2.7.8.33
   di-trans,octa-cis-undecaprenyl phosphate + UDP-N-acetyl-alpha-D-glucosamine => N-acetyl-alpha-D-glucosaminyldiphospho-ditrans,octacis-undecaprenol + UMP  (system)
   Genes: YP_536099.1

3. N-acetylglucosaminyldiphosphoundecaprenol N-acetyl-beta-D-mannosaminyltransferase;UDP-N-acetylmannosamine transferase, EC 2.4.1.187
   N-acetyl-alpha-D-glucosaminyldiphospho-ditrans,octacis-undecaprenol + UDP-N-acetyl-alpha-D-mannosamine => ManNAc-GlcNAc-PP-undecaprenol + H+ + UDP  (system)
   Genes: YP_536152.1

4. teichoic acid transporter
   ATP + H2O => ADP + H+ + phosphate  (system)
   Genes: YP_535269.1

5. ribitol-5-phosphate 1-dehydrogenase, EC 1.1.1.405
   NADPH + H+ + D-ribulose 5-phosphate => D-ribitol 5-phosphate + NADP+  (system)
   Genes: YP_536840.1

6. UDP-N-acetylglucosamine 2-epimerase;UDP-N-acetyl glucosamine 2-epimerase, EC 5.1.3.14
   UDP-N-acetyl-alpha-D-glucosamine <=> UDP-N-acetyl-alpha-D-mannosamine  (system)
   Genes: YP_536166.1

7. D-alanine carrier protein:PG D-alanyltransferase
   D-Ala-DltC + L-1-PHOSPHATIDYL-GLYCEROL => 1-Phosphatidyl-2-O-D-Ala-Glycerol + ACP  (system)
   Genes: YP_535782.1

8. D-alanine--[D-alanyl carrier protein] ligase;D-alanine--[D-alanine carrier protein] ligase, EC 6.2.1.54
   ATP + D-alanine + ACP => AMP + D-Ala-DltC + diphosphate  (system)
   Genes: YP_535785.1